Model Exported from COBRA Toolbox (hongzhonglu/yeast_GEM_multi_omics_analysis): Transport [c, v]
Organism: Saccharomyces cerevisiae S288C
37 reactions and 13 genes.

1. reduced glutathione via ABC system
   ATP + glutathione + H2O => ADP + glutathione + H+ + phosphate  (cytoplasm)
   Genes: YCF1 [YDR135C]

2. glutathione transport
   glutathione (s_0750) <=> glutathione (s_0753)  (cytoplasm)
   Genes: YCF1 [YDR135C] or BPT1 [YLL015W]

3. glycogen vacuolar 'transport' via autophagy
   glycogen (s_0773) => glycogen (s_0774)  (cytoplasm)

4. L-arganine transport
   H+ (s_0802) + L-arginine (s_0965) => H+ (s_0794) + L-arginine (s_0968)  (cytoplasm)
   Genes: YPQ1 [YOL092W] or VBA2 [YBR293W]

5. L-aspartate transport
   H+ (s_0802) + L-asparagine (s_0972) => H+ (s_0794) + L-asparagine (s_0969)  (cytoplasm)
   Genes: AVT3 [YKL146W] or AVT4 [YNL101W]

6. L-glutamine transport
   H+ (s_0802) + L-glutamine (s_1002) => H+ (s_0794) + L-glutamine (s_0999)  (cytoplasm)
   Genes: AVT3 [YKL146W] or AVT4 [YNL101W]

7. L-histidine transport, vacuolar
   H+ (s_0802) + L-histidine (s_1006) => H+ (s_0794) + L-histidine (s_1009)  (cytoplasm)
   Genes: YPQ1 [YOL092W] or VBA2 [YBR293W] or VBA3 [YCL069W] or VBA1 [YMR088C]

8. L-isoleucine transport
   H+ (s_0802) + L-isoleucine (s_1019) => H+ (s_0794) + L-isoleucine (s_1016)  (cytoplasm)
   Genes: AVT3 [YKL146W] or AVT4 [YNL101W]

9. L-leucine transport, vacuoluar
   H+ (s_0802) + L-leucine (s_1024) => H+ (s_0794) + L-leucine (s_1021)  (cytoplasm)
   Genes: AVT3 [YKL146W] or AVT4 [YNL101W]

10. L-lysine transport
   H+ (s_0802) + L-lysine (s_1025) => H+ (s_0794) + L-lysine (s_1028)  (cytoplasm)
   Genes: YPQ1 [YOL092W] or VBA2 [YBR293W] or VBA3 [YCL069W] or VBA1 [YMR088C]

11. L-tyrosine transport
   H+ (s_0802) + L-tyrosine (s_1055) => H+ (s_0794) + L-tyrosine (s_1051)  (cytoplasm)
   Genes: AVT3 [YKL146W] or AVT4 [YNL101W]

12. putrescine transport
   H+ (s_0802) + putrescine (s_1389) <=> H+ (s_0794) + putrescine (s_1391)  (cytoplasm)
   Genes: TPO1 [YLL028W] or TPO4 [YOR273C]

13. spermidine transport
   H+ (s_0802) + spermidine (s_1439) <=> H+ (s_0794) + spermidine (s_1441)  (cytoplasm)
   Genes: TPO1 [YLL028W] or TPO4 [YOR273C]

14. spermine transport
   H+ (s_0802) + spermine (s_1442) <=> H+ (s_0794) + spermine (s_1444)  (cytoplasm)
   Genes: TPO2 [YGR138C] or TPO1 [YLL028W] or TPO4 [YOR273C] or TPO3 [YPR156C]

15. H+ diffusion
   H+ (s_0794) <=> H+ (s_0802)  (cytoplasm)

16. phosphate transport
   phosphate (s_1322) <=> phosphate (s_1329)  (cytoplasm)
   Genes: PHO91 [YNR013C]

17. trehalose vacuolar transport
   trehalose (s_1520) <=> trehalose (s_1522)  (cytoplasm)

18. water diffusion
   H2O (s_0803) <=> H2O (s_0810)  (cytoplasm)

19. L-alanyl-L-glutamate transport in via proton symport
   H+ (s_0794) + Ala-Glu (s_4038) <=> H+ (s_0802) + Ala-Glu (s_4039)  (cytoplasm)

20. Ala-Thr transport via proton symport
   H+ (s_0794) + Ala-Thr (s_4041) <=> H+ (s_0802) + Ala-Thr (s_4042)  (cytoplasm)
   Note: added after the Biolog update (PR #149); Ala-Thr_N Source

21. Gly-Met transport via proton symport
   H+ (s_0794) + Gly-Met (s_4086) <=> H+ (s_0802) + Gly-Met (s_4087)  (cytoplasm)

22. Gly-Gln transport via proton symport
   H+ (s_0794) + Gly-Gln (s_4057) <=> H+ (s_0802) + Gly-Gln (s_4058)  (cytoplasm)

23. Ala-Gln transport via proton symport
   H+ (s_0794) + Ala-Gln (s_4035) <=> H+ (s_0802) + Ala-Gln (s_4036)  (cytoplasm)

24. Ala-His transport via proton symport
   H+ (s_0794) + Ala-His (s_4051) <=> H+ (s_0802) + Ala-His (s_4052)  (cytoplasm)

25. ala-L-asp-L transport via proton symport
   H+ (s_0794) + Ala-Asp (s_4120) <=> H+ (s_0802) + Ala-Asp (s_4121)  (cytoplasm)

26. Gly-Glu transport via proton symport (cytosol to vacuole)
   H+ (s_0794) + Gly-Glu (s_4060) <=> H+ (s_0802) + Gly-Glu (s_4061)  (cytoplasm)
   Note: added after the Biolog update (PR #149); Gly-Glu_N Source

27. L-methionine transport, vacuoluar
   L-methionine (s_1029) <=> L-methionine (s_3758)  (cytoplasm)
   Note: added after the Biolog update (PR #149); L-methionine_N Source

28. L-threonine transport, vacuoluar
   L-threonine (s_1045) <=> L-threonine (s_4043)  (cytoplasm)
   Note: added after the Biolog update (PR #149); L-threonine_N Source

29. Met-Ala transport via proton symport (cytosol to vacuole)
   H+ (s_0794) + Met-Ala (s_4144) <=> H+ (s_0802) + Met-Ala (s_3757)  (cytoplasm)
   Note: added after the Biolog update (PR #149); Met-Ala_N Source

30. Ala-Leu transport via proton symport (cytosol to vacuole)
   H+ (s_0794) + Ala-Leu (s_4169) <=> H+ (s_0802) + Ala-Leu (s_3840)  (cytoplasm)
   Note: added after the Biolog update (PR #149); Ala-Leu_N Source

31. L-alanylglycine transport via proton antiport
   H+ (s_0794) + Ala-Gly (s_4171) <=> H+ (s_0802) + Ala-Gly (s_3838)  (cytoplasm)

32. Gly-Asn transport via proton symport
   H+ (s_0794) + Gly-Asn (s_4054) <=> H+ (s_0802) + Gly-Asn (s_4055)  (cytoplasm)
   Note: added after the Biolog update (PR #149); Gly-Asn_N Source

33. L-alanine transport in via proton symport
   H+ (s_0794) + L-alanine (s_0955) <=> H+ (s_0802) + L-alanine (s_3759)  (cytoplasm)

34. Glycine transport (vacuole)
   H+ (s_0794) + L-glycine (s_1003) <=> H+ (s_0802) + L-glycine (s_3839)  (cytoplasm)

35. ATP transport
   ATP (s_0434) + ADP (s_3883) <=> ADP (s_0394) + ATP (s_3881)  (cytoplasm)

36. D-mannose 6-phosphate transport
   D-mannose 6-phosphate (s_0574) <=> D-mannose 6-phosphate (s_3898)  (cytoplasm)

37. polyphosphate transport, v-c
   H+ (s_0802) + polyphosphate (s_4290) <=> H+ (s_0794) + polyphosphate (s_4018)  (cytoplasm)
   Note: Volatile esters and polyphosphate curation (PR #337)